UDP-N-acetylmuramoyl-pentapeptide biosynthesis I (meso-diaminopimelate containing) in an organism or community that the file does not name
Subsystem of C_acetobutylicum (DriesClose/Validation-PaRMMoSaHN), a genome-scale metabolic model of an organism or community that the file does not name. It holds 10 reactions and 10 genes.

- L-Glutamate ⇌ D-Glutamate in the cytosol. glutamate racemase (EC 5.1.1.3), encoded by BCPNCO_16615.
- ATP + D-Glutamate + UDP-N-acetylmuramoyl-L-alanine → Phosphate + H+ + ADP + UDP-N-acetylmuramoyl-L-alanyl-D-glutamate in the cytosol. UDP-N-acetylmuramoyl-L-alanine:D-glutamate ligase(ADP-forming) (EC 6.3.2.9), encoded by BCPNCO_16315.
- ATP + meso-2,6-Diaminopimelate + UDP-N-acetylmuramoyl-L-alanyl-D-glutamate → Phosphate + H+ + ADP + UDP-N-acetylmuramoyl-L-alanyl-D-gamma-glutamyl-meso-2-6-diaminopimelate in the cytosol. UDP-N-acetylmuramoyl-L-alanyl-D-glutamate:(L)-meso-2,6-diaminoheptanedioate gamma-ligase (ADP-forming) (EC 6.3.2.13), encoded by BCPNCO_10930 or BCPNCO_14420.
- ATP + Ala-Ala + UDP-N-acetylmuramoyl-L-alanyl-D-gamma-glutamyl-meso-2-6-diaminopimelate → Phosphate + H+ + ADP + UDP-N-acetylmuramoyl-L-alanyl-D-glutamyl-6-carboxy-L-lysyl-D-alanyl- D-alanine in the cytosol. UDP-N-acetylmuramoyl-L-alanyl-D-glutamyl-meso-2,6-diaminoheptanedioate:D-alanyl-D-alanine ligase(ADP-forming) (EC 6.3.2.10), encoded by BCPNCO_10925.
- Phosphoenolpyruvate + UDP-N-acetylglucosamine → Phosphate + UDP-N-acetylglucosamine enolpyruvate in the cytosol. Phosphoenolpyruvate:UDP-N-acetyl-D-glucosamine 1-carboxyvinyl-transferase (EC 2.5.1.7), encoded by BCPNCO_14650 or BCPNCO_18065.
- H+ + NADH + UDP-N-acetylglucosamine enolpyruvate → NAD + UDP-MurNAc in the cytosol. UDP-N-acetylmuramate:NADP+ oxidoreductase (EC 1.3.1.98, 1.1.1.158), encoded by BCPNCO_02790.
- ATP + L-Alanine + UDP-MurNAc → Phosphate + H+ + ADP + UDP-N-acetylmuramoyl-L-alanine in the cytosol. UDP-N-acetylmuramate:L-alanine ligase (ADP-forming) (EC 6.3.2.8), encoded by BCPNCO_16485.
- H+ + NADPH + UDP-N-acetylglucosamine enolpyruvate → NADP + UDP-MurNAc in the cytosol. UDP-N-acetylmuramate:NADP+ oxidoreductase (EC 1.3.1.98, 1.1.1.158), encoded by BCPNCO_02790.
- ATP + 2 D-Alanine → Phosphate + H+ + ADP + Ala-Ala in the cytosol. D-AlanineD-Alanine ligase (ADP-forming) (EC 6.3.2.4), encoded by BCPNCO_14815.
- ATP + Ala-Ala + UDP-N-acetylmuramoyl-L-alanyl-D-glutamyl-L-lysine → Phosphate + H+ + ADP + UDP-N-acetylmuramoyl-L-alanyl-D-glutamyl-L-lysyl-D-alanyl-D-alanine in the cytosol. UDP-N-acetylmuramoyl-L-alanyl-D-glutamyl-L-lysine:alanyl-D-alanine ligase (ADP-forming) (EC 6.3.2.10), encoded by BCPNCO_10925.